Pathway: Biosynthesis of cofactors - Flavobacterium okayamense
KEGG pathway fok01240
Organism: Flavobacterium okayamense (Prokaryotes > Bacteria > Bacteroidota > Flavobacterium)
Projected from a reference pathway through KEGG orthologs, so not all of it need apply to this organism.
Only part of this genome's gene assignments is listed here.
Class: Pathway map

Heme biosynthesis, plants and bacteria, glutamate => heme (module M00121, complete in this genome)
1. L-Glutamate => L-Glutamyl-tRNA(Glu). tRNA(Glu) + L-Glutamate + ATP <=> L-Glutamyl-tRNA(Glu) + Diphosphate + AMP (R05578, EC 6.1.1.17). Catalysed by glutamyl-tRNA synthetase: gltX (KK2020170_06690).
2. L-Glutamyl-tRNA(Glu) => (S)-4-Amino-5-oxopentanoate. L-Glutamyl-tRNA(Glu) + NADPH + H+ <=> (S)-4-Amino-5-oxopentanoate + tRNA(Glu) + NADP+ (R04109, EC 1.2.1.70). Catalysed by glutamyl-tRNA reductase: hemA (KK2020170_07720).
3. (S)-4-Amino-5-oxopentanoate => 5-Aminolevulinate. 5-Aminolevulinate <=> (S)-4-Amino-5-oxopentanoate (R02272, EC 5.4.3.8). Catalysed by glutamate-1-semialdehyde 2,1-aminomutase: hemL (KK2020170_12870), KK2020170_15410.
4. 5-Aminolevulinate => Porphobilinogen. 2 5-Aminolevulinate <=> Porphobilinogen + 2 H2O (R00036, EC 4.2.1.24). Catalysed by porphobilinogen synthase: hemB (KK2020170_07630).
5. Porphobilinogen => Hydroxymethylbilane. 4 Porphobilinogen + H2O <=> Hydroxymethylbilane + 4 Ammonia (R00084, EC 2.5.1.61). Catalysed by hydroxymethylbilane synthase: hemC (KK2020170_07710).
6. Hydroxymethylbilane => Uroporphyrinogen III. Reaction R03165.
7. Uroporphyrinogen III => Coproporphyrinogen III. Uroporphyrinogen III <=> Coproporphyrinogen III + 4 CO2 (R03197, EC 4.1.1.37). Catalysed by uroporphyrinogen decarboxylase: hemE (KK2020170_07670).
8. Coproporphyrinogen III => Protoporphyrinogen IX. Coproporphyrinogen III + Oxygen <=> Protoporphyrinogen IX + 2 CO2 + 2 H2O (R03220, EC 1.3.3.3). Catalysed by coproporphyrinogen III oxidase: hemF (KK2020170_07650). Alternatively: Coproporphyrinogen III + 2 S-Adenosyl-L-methionine <=> Protoporphyrinogen IX + 2 CO2 + 2 L-Methionine + 2 5'-Deoxyadenosine (R06895, EC 1.3.98.3). Catalysed by oxygen-independent coproporphyrinogen III oxidase: hemN (KK2020170_22940).
9. Protoporphyrinogen IX => Protoporphyrin. Reaction R03222 or R09489 or R12605.
10. Protoporphyrin => Heme. Protoporphyrin + Fe2+ <=> Heme + 2 H+ (R00310, EC 4.98.1.1). Catalysed by protoporphyrin/coproporphyrin ferrochelatase: hemH (KK2020170_07800).

Pyrimidine ribonucleotide biosynthesis, UMP => UDP/UTP,CDP/CTP (module M00052, complete in this genome)
1. UMP <=> UDP. ATP + UMP <=> ADP + UDP (R00158, EC 2.7.4.22). Catalysed by uridylate kinase: pyrH (KK2020170_08890).
2. UDP <=> UTP. ATP + UDP <=> ADP + UTP (R00156, EC 2.7.4.6). Catalysed by nucleoside-diphosphate kinase: ndk (KK2020170_14280).
3. UTP => CTP. ATP + UTP + Ammonia <=> ADP + Orthophosphate + CTP (R00571, EC 6.3.4.2). Catalysed by CTP synthase: pyrG (KK2020170_24220). Alternatively: ATP + UTP + L-Glutamine + H2O <=> ADP + Orthophosphate + CTP + L-Glutamate (R00573, EC 6.3.4.2). Catalysed by CTP synthase: pyrG.
4. CTP <=> CDP. ATP + CDP <=> ADP + CTP (R00570, EC 2.7.4.6). Catalysed by nucleoside-diphosphate kinase: ndk.

Coenzyme A biosynthesis, pantothenate => CoA (module M00120, complete in this genome)
1. Pantothenate => D-4'-Phosphopantothenate. ATP + Pantothenate <=> ADP + D-4'-Phosphopantothenate (R03018, EC 2.7.1.33). Catalysed by type III pantothenate kinase: coaX (KK2020170_03710).
2. D-4'-Phosphopantothenate => (R)-4'-Phosphopantothenoyl-L-cysteine. CTP + D-4'-Phosphopantothenate + L-Cysteine <=> CMP + Diphosphate + (R)-4'-Phosphopantothenoyl-L-cysteine (R04231, EC 6.3.2.5). Catalysed by phosphopantothenoylcysteine decarboxylase / phosphopantothenate---cysteine ligase: coaBC (KK2020170_23670).
3. (R)-4'-Phosphopantothenoyl-L-cysteine => Pantetheine 4'-phosphate. (R)-4'-Phosphopantothenoyl-L-cysteine <=> Pantetheine 4'-phosphate + CO2 (R03269, EC 4.1.1.36). Catalysed by phosphopantothenoylcysteine decarboxylase / phosphopantothenate---cysteine ligase: coaBC.
4. Pantetheine 4'-phosphate => Dephospho-CoA. ATP + Pantetheine 4'-phosphate <=> Diphosphate + Dephospho-CoA (R03035, EC 2.7.7.3). Catalysed by pantetheine-phosphate adenylyltransferase: coaD (KK2020170_17770).
5. Dephospho-CoA => CoA. ATP + Dephospho-CoA <=> ADP + CoA (R00130, EC 2.7.1.24). Catalysed by dephospho-CoA kinase: coaE (KK2020170_23610).

Adenine ribonucleotide biosynthesis, IMP => ADP,ATP (module M00049, complete in this genome)
1. IMP => N6-(1,2-Dicarboxyethyl)-AMP. GTP + IMP + L-Aspartate <=> GDP + Orthophosphate + N6-(1,2-Dicarboxyethyl)-AMP (R01135, EC 6.3.4.4). Catalysed by adenylosuccinate synthase: purA (KK2020170_15660).
2. N6-(1,2-Dicarboxyethyl)-AMP => AMP. N6-(1,2-Dicarboxyethyl)-AMP <=> Fumarate + AMP (R01083, EC 4.3.2.2). Catalysed by adenylosuccinate lyase: purB (KK2020170_17050).
3. AMP => ADP. ATP + AMP <=> 2 ADP (R00127, EC 2.7.4.3). Catalysed by adenylate kinase: KK2020170_11420.
4. ADP => ATP. ATP + NDP <=> ADP + Nucleoside triphosphate (R00331, EC 2.7.4.6). Catalysed by nucleoside-diphosphate kinase: ndk.

Lipoic acid biosynthesis, plants and bacteria, octanoyl-ACP => dihydrolipoyl-E2/H (module M00881, complete in this genome)
1. Octanoyl-[acp] => [Lipoyl-carrier protein E2]-N6-octanoyl-L-lysine. Octanoyl-[acp] + Lipoyl-carrier protein E2 <=> [Lipoyl-carrier protein E2]-N6-octanoyl-L-lysine + Acyl-carrier protein (R12427, EC 2.3.1.181). Catalysed by lipoyl(octanoyl) transferase: lipB (KK2020170_12920).
2. [Lipoyl-carrier protein E2]-N6-octanoyl-L-lysine => Enzyme N6-(dihydrolipoyl)lysine. [Lipoyl-carrier protein E2]-N6-octanoyl-L-lysine + [Fe-S] cluster scaffold protein carrying a [4Fe-4S]2+ cluster + 2 S-Adenosyl-L-methionine + 2 Reduced [2Fe-2S] ferredoxin + 8 H+ <=> Enzyme N6-(dihydrolipoyl)lysine + [Fe-S] cluster scaffold protein + 2 Hydrogen sulfide + 4 Fe2+ + 2 L-Methionine + 2 5'-Deoxyadenosine + 2 Oxidized [2Fe-2S] ferredoxin (R12423, EC 2.8.1.8). Catalysed by lipoyl synthase: lipA (KK2020170_13310).
3. From the substrate of step 1: Octanoyl-[acp] => [Glycine cleavage system H]-N6-octanoyl-L-lysine. Octanoyl-[acp] + Glycine cleavage system H <=> [Glycine cleavage system H]-N6-octanoyl-L-lysine + Acyl-carrier protein (R12428, EC 2.3.1.181). Catalysed by lipoyl(octanoyl) transferase: lipB.
4. [Glycine cleavage system H]-N6-octanoyl-L-lysine => Dihydrolipoylprotein. [Glycine cleavage system H]-N6-octanoyl-L-lysine + [Fe-S] cluster scaffold protein carrying a [4Fe-4S]2+ cluster + 2 S-Adenosyl-L-methionine + 2 Reduced [2Fe-2S] ferredoxin + 8 H+ <=> Dihydrolipoylprotein + [Fe-S] cluster scaffold protein + 2 Hydrogen sulfide + 4 Fe2+ + 2 L-Methionine + 2 5'-Deoxyadenosine + 2 Oxidized [2Fe-2S] ferredoxin (R12424, EC 2.8.1.8). Catalysed by lipoyl synthase: lipA.

Riboflavin biosynthesis, plants and bacteria, GTP => riboflavin/FMN/FAD (module M00125, partly present)
1. GTP => 2,5-Diamino-6-(5-phospho-D-ribosylamino)pyrimidin-4(3H)-one. GTP + 4 H2O <=> Formate + 2,5-Diamino-6-(5-phospho-D-ribosylamino)pyrimidin-4(3H)-one + 2 Orthophosphate (R00425, EC 3.5.4.25). Catalysed by 3,4-dihydroxy 2-butanone 4-phosphate synthase / GTP cyclohydrolase II: ribBA (KK2020170_23130).
2. 2,5-Diamino-6-(5-phospho-D-ribosylamino)pyrimidin-4(3H)-one => 5-Amino-6-(5'-phosphoribosylamino)uracil. 2,5-Diamino-6-(5-phospho-D-ribosylamino)pyrimidin-4(3H)-one + H2O <=> 5-Amino-6-(5'-phosphoribosylamino)uracil + Ammonia (R03459, EC 3.5.4.26). Catalysed by diaminohydroxyphosphoribosylaminopyrimidine deaminase / 5-amino-6-(5-phosphoribosylamino)uracil reductase: ribD (KK2020170_25700).
3. 5-Amino-6-(5'-phosphoribosylamino)uracil => 5-Amino-6-(5'-phospho-D-ribitylamino)uracil. 5-Amino-6-(5'-phospho-D-ribitylamino)uracil + NADP+ <=> 5-Amino-6-(5'-phosphoribosylamino)uracil + NADPH + H+ (R03458, EC 1.1.1.193). Catalysed by diaminohydroxyphosphoribosylaminopyrimidine deaminase / 5-amino-6-(5-phosphoribosylamino)uracil reductase: ribD.
4. 5-Amino-6-(5'-phospho-D-ribitylamino)uracil => 5-Amino-6-(1-D-ribitylamino)uracil. Reaction R07280.
5. New starting compound: D-Ribulose 5-phosphate => L-3,4-Dihydroxybutan-2-one 4-phosphate. D-Ribulose 5-phosphate <=> L-3,4-Dihydroxybutan-2-one 4-phosphate + Formate (R07281, EC 4.1.99.12). Catalysed by 3,4-dihydroxy 2-butanone 4-phosphate synthase / GTP cyclohydrolase II: ribBA.
6. 5-Amino-6-(1-D-ribitylamino)uracil + L-3,4-Dihydroxybutan-2-one 4-phosphate => 6,7-Dimethyl-8-(D-ribityl)lumazine. 5-Amino-6-(1-D-ribitylamino)uracil + L-3,4-Dihydroxybutan-2-one 4-phosphate <=> 6,7-Dimethyl-8-(D-ribityl)lumazine + 2 H2O + Orthophosphate (R04457, EC 2.5.1.78). Catalysed by 6,7-dimethyl-8-ribityllumazine synthase: ribH (KK2020170_13410).
7. 6,7-Dimethyl-8-(D-ribityl)lumazine => Riboflavin. 2 6,7-Dimethyl-8-(D-ribityl)lumazine <=> Riboflavin + 5-Amino-6-(1-D-ribitylamino)uracil (R00066, EC 2.5.1.9). Catalysed by riboflavin synthase: ribE (KK2020170_05010).
8. Riboflavin => FMN. ATP + Riboflavin <=> ADP + FMN (R00549, EC 2.7.1.26). Catalysed by riboflavin kinase / FMN adenylyltransferase: ribF (KK2020170_05130).
9. FMN => FAD. ATP + FMN <=> Diphosphate + FAD (R00161, EC 2.7.7.2). Catalysed by riboflavin kinase / FMN adenylyltransferase: ribF.

Tetrahydrofolate biosynthesis, mediated by ribA and trpF, GTP => THF (module M00840, partly present)
1. GTP => 2,5-Diamino-6-(5-phospho-D-ribosylamino)pyrimidin-4(3H)-one. Reaction R00425 (ribBA), as in step 1 of module M00125.
2. 2,5-Diamino-6-(5-phospho-D-ribosylamino)pyrimidin-4(3H)-one => Dihydroneopterin phosphate. Reaction R11072.
3. Dihydroneopterin phosphate => 7,8-Dihydroneopterin. Reaction R04621.
4. 7,8-Dihydroneopterin => 6-(Hydroxymethyl)-7,8-dihydropterin. 7,8-Dihydroneopterin <=> Glycolaldehyde + 6-(Hydroxymethyl)-7,8-dihydropterin (R03504, EC 4.1.2.25). Catalysed by 7,8-dihydroneopterin aldolase/epimerase/oxygenase: folB (KK2020170_06730).
5. 6-(Hydroxymethyl)-7,8-dihydropterin => 6-Hydroxymethyl-7,8-dihydropterin diphosphate. Reaction R03503.
6. From the product of step 4: 6-(Hydroxymethyl)-7,8-dihydropterin => Dihydropteroate. 6-(Hydroxymethyl)-7,8-dihydropterin + 4-Aminobenzoate <=> Dihydropteroate + H2O (R03066, EC 2.5.1.15). Catalysed by dihydropteroate synthase: folP (KK2020170_17620).
7. From the product of step 5: 6-Hydroxymethyl-7,8-dihydropterin diphosphate => Dihydropteroate. 6-Hydroxymethyl-7,8-dihydropterin diphosphate + 4-Aminobenzoate <=> Diphosphate + Dihydropteroate (R03067, EC 2.5.1.15). Catalysed by dihydropteroate synthase: folP.
8. Dihydropteroate => Dihydrofolate. ATP + Dihydropteroate + L-Glutamate <=> ADP + Orthophosphate + Dihydrofolate (R02237, EC 6.3.2.12, 6.3.2.17). Catalysed by dihydrofolate synthase / folylpolyglutamate synthase: folC (KK2020170_11090).
9. Dihydrofolate <=> Tetrahydrofolate. Tetrahydrofolate + NAD+ <=> Dihydrofolate + NADH + H+ (R00936, EC 1.5.1.3). Catalysed by dihydrofolate reductase: dfrA (KK2020170_03460). Alternatively: Tetrahydrofolate + NADP+ <=> Dihydrofolate + NADPH + H+ (R00939, EC 1.5.1.3). Catalysed by dihydrofolate reductase: dfrA.

De novo pyrimidine biosynthesis, glutamine (+ PRPP) => UMP (module M00051, partly present)
1. L-Glutamine => Carbamoyl phosphate. 2 ATP + L-Glutamine + HCO3- + H2O <=> 2 ADP + Orthophosphate + L-Glutamate + Carbamoyl phosphate (R00575, EC 6.3.5.5). Catalysed by carbamoyl-phosphate synthase large subunit: carB (KK2020170_15150); carbamoyl-phosphate synthase small subunit: carA (KK2020170_01630).
2. Carbamoyl phosphate => N-Carbamoyl-L-aspartate. Carbamoyl phosphate + L-Aspartate <=> Orthophosphate + N-Carbamoyl-L-aspartate (R01397, EC 2.1.3.2). Catalysed by aspartate carbamoyltransferase catalytic subunit: pyrB (KK2020170_19300).
3. N-Carbamoyl-L-aspartate => (S)-Dihydroorotate. (S)-Dihydroorotate + H2O <=> N-Carbamoyl-L-aspartate (R01993, EC 3.5.2.3). Catalysed by dihydroorotase: pyrC1 (KK2020170_09140), pyrC2 (KK2020170_23030).
4. (S)-Dihydroorotate => Orotate. (S)-Dihydroorotate + Quinone <=> Orotate + Hydroquinone (R01868, EC 1.3.5.2). Catalysed by dihydroorotate dehydrogenase: pyrD (KK2020170_16980).
5. Orotate + 5-Phospho-alpha-D-ribose 1-diphosphate => Orotidine 5'-phosphate. Orotidine 5'-phosphate + Diphosphate <=> Orotate + 5-Phospho-alpha-D-ribose 1-diphosphate (R01870, EC 2.4.2.10). Catalysed by orotate phosphoribosyltransferase: pyrE (KK2020170_21500).
6. Orotidine 5'-phosphate => UMP. Orotidine 5'-phosphate <=> UMP + CO2 (R00965, EC 4.1.1.23). Catalysed by orotidine-5'-phosphate decarboxylase: pyrF (KK2020170_24410).

Menaquinone biosynthesis, chorismate (+ polyprenyl-PP) => menaquinol (module M00116, partly present)
1. Chorismate <=> Isochorismate. Reaction R01717.
2. Isochorismate => 2-Succinyl-5-enolpyruvyl-6-hydroxy-3-cyclohexene-1-carboxylate. Isochorismate + 2-Oxoglutarate <=> 2-Succinyl-5-enolpyruvyl-6-hydroxy-3-cyclohexene-1-carboxylate + CO2 (R08165, EC 2.2.1.9). Catalysed by 2-succinyl-5-enolpyruvyl-6-hydroxy-3-cyclohexene-1-carboxylate synthase: menD (KK2020170_23870).
3. 2-Succinyl-5-enolpyruvyl-6-hydroxy-3-cyclohexene-1-carboxylate => (1R,6R)-6-Hydroxy-2-succinylcyclohexa-2,4-diene-1-carboxylate. Reaction R08166.
4. (1R,6R)-6-Hydroxy-2-succinylcyclohexa-2,4-diene-1-carboxylate => 2-Succinylbenzoate. 2-Succinylbenzoate + H2O <=> (1R,6R)-6-Hydroxy-2-succinylcyclohexa-2,4-diene-1-carboxylate (R04031, EC 4.2.1.113). Catalysed by o-succinylbenzoate synthase: menC (KK2020170_22390).
5. 2-Succinylbenzoate => 2-Succinylbenzoyl-CoA. ATP + 2-Succinylbenzoate + CoA <=> AMP + Diphosphate + 2-Succinylbenzoyl-CoA (R04030, EC 6.2.1.26). Catalysed by o-succinylbenzoate---CoA ligase: menE (KK2020170_20740).
6. 2-Succinylbenzoyl-CoA => 1,4-Dihydroxy-2-naphthoyl-CoA. 2-Succinylbenzoyl-CoA <=> 1,4-Dihydroxy-2-naphthoyl-CoA + H2O (R07263, EC 4.1.3.36). Catalysed by naphthoate synthase: menB (KK2020170_22420).
7. 1,4-Dihydroxy-2-naphthoyl-CoA => 1,4-Dihydroxy-2-naphthoate. Reaction R07262.
8. 1,4-Dihydroxy-2-naphthoate + all-trans-Polyprenyl diphosphate => Demethylmenaquinol. all-trans-Polyprenyl diphosphate + 1,4-Dihydroxy-2-naphthoate <=> Demethylmenaquinol + Diphosphate + CO2 (R10757, EC 2.5.1.74). Catalysed by 1,4-dihydroxy-2-naphthoate polyprenyltransferase: menA (KK2020170_22410).
9. Demethylmenaquinol => Menaquinol. Demethylmenaquinol + S-Adenosyl-L-methionine <=> Menaquinol + S-Adenosyl-L-homocysteine (R09736, EC 2.1.1.163). Catalysed by demethylmenaquinone methyltransferase / 2-methoxy-6-polyprenyl-1,4-benzoquinol methylase: menG (KK2020170_03480).

NAD biosynthesis, tryptophan => quinolinate => NAD (module M00912, partly present)
1. L-Tryptophan => L-Formylkynurenine. Reaction R00678.
2. L-Formylkynurenine => L-Kynurenine. Reaction R01959.
3. L-Kynurenine => 3-Hydroxy-L-kynurenine. L-Kynurenine + Oxygen + NADPH + H+ <=> 3-Hydroxy-L-kynurenine + NADP+ + H2O (R01960, EC 1.14.13.9). Catalysed by kynurenine 3-monooxygenase: kmo (KK2020170_10880).
4. 3-Hydroxy-L-kynurenine => 3-Hydroxyanthranilate. 3-Hydroxy-L-kynurenine + H2O <=> 3-Hydroxyanthranilate + L-Alanine (R02668, EC 3.7.1.3). Catalysed by kynureninase: kynU (KK2020170_10840).
5. 3-Hydroxyanthranilate => 2-Amino-3-carboxymuconate semialdehyde. 3-Hydroxyanthranilate + Oxygen <=> 2-Amino-3-carboxymuconate semialdehyde (R02665, EC 1.13.11.6). Catalysed by 3-hydroxyanthranilate 3,4-dioxygenase: haaO (KK2020170_06270).
6. 2-Amino-3-carboxymuconate semialdehyde => Quinolinate. Quinolinate + H2O <=> 2-Amino-3-carboxymuconate semialdehyde (R04293). Non-enzymatic.
7. Quinolinate => Nicotinate D-ribonucleotide. Nicotinate D-ribonucleotide + Diphosphate + CO2 <=> Quinolinate + 5-Phospho-alpha-D-ribose 1-diphosphate (R03348, EC 2.4.2.19). Catalysed by nicotinate-nucleotide pyrophosphorylase (carboxylating): nadC (KK2020170_23850).
8. Nicotinate D-ribonucleotide => Deamino-NAD+. ATP + Nicotinate D-ribonucleotide <=> Diphosphate + Deamino-NAD+ (R03005, EC 2.7.7.18). Catalysed by nicotinate-nucleotide adenylyltransferase: nadD (KK2020170_05940).
9. Deamino-NAD+ => NAD+. ATP + Deamino-NAD+ + Ammonia <=> AMP + Diphosphate + NAD+ (R00189, EC 6.3.1.5). Catalysed by NAD+ synthase: nadE (KK2020170_02480).

C1-unit interconversion, prokaryotes (module M00140, partly present)
1. Tetrahydrofolate => 5,10-Methylenetetrahydrofolate. 5,10-Methylenetetrahydrofolate + Glycine + H2O <=> Tetrahydrofolate + L-Serine (R00945, EC 2.1.2.1). Catalysed by glycine hydroxymethyltransferase: glyA (KK2020170_23350).
2. 5,10-Methylenetetrahydrofolate <=> 5,10-Methenyltetrahydrofolate. 5,10-Methylenetetrahydrofolate + NADP+ <=> 5,10-Methenyltetrahydrofolate + NADPH (R01220, EC 1.5.1.5). Catalysed by methylenetetrahydrofolate dehydrogenase (NADP+) / methenyltetrahydrofolate cyclohydrolase: folD (KK2020170_00260).
3. 5,10-Methenyltetrahydrofolate <=> 10-Formyltetrahydrofolate. 5,10-Methenyltetrahydrofolate + H2O <=> 10-Formyltetrahydrofolate + H+ (R01655, EC 3.5.4.9). Catalysed by methylenetetrahydrofolate dehydrogenase (NADP+) / methenyltetrahydrofolate cyclohydrolase: folD.
4. 10-Formyltetrahydrofolate => Tetrahydrofolate. Reaction R00943.

Pantothenate biosynthesis, valine/L-aspartate => pantothenate (module M00119, partly present)
1. L-Valine <=> 3-Methyl-2-oxobutanoic acid. Reaction R01214.
2. 3-Methyl-2-oxobutanoic acid => 2-Dehydropantoate. 5,10-Methylenetetrahydrofolate + 3-Methyl-2-oxobutanoic acid + H2O <=> Tetrahydrofolate + 2-Dehydropantoate (R01226, EC 2.1.2.11). Catalysed by 3-methyl-2-oxobutanoate hydroxymethyltransferase: panB (KK2020170_19040).
3. 2-Dehydropantoate => (R)-Pantoate. Reaction R02472.
4. New starting compound: L-Aspartate => beta-Alanine. L-Aspartate <=> beta-Alanine + CO2 (R00489, EC 4.1.1.11). Catalysed by aspartate 1-decarboxylase: panD (KK2020170_08470).
5. (R)-Pantoate + beta-Alanine => Pantothenate. ATP + (R)-Pantoate + beta-Alanine <=> AMP + Diphosphate + Pantothenate (R02473, EC 6.3.2.1). Catalysed by pantoate--beta-alanine ligase: panC (KK2020170_08480).

Further reactions
- Malonyl-[acp] methyl ester => 3-Ketoglutaryl-[acp] methyl ester. Malonyl-[acp] methyl ester + Malonyl-[acyl-carrier protein] <=> 3-Ketoglutaryl-[acp] methyl ester + CO2 + Acyl-carrier protein (R10115, EC 2.3.1.179). Catalysed by 3-oxoacyl-[acyl-carrier-protein] synthase II: fabF (KK2020170_05580).
- Enoylglutaryl-[acp] methyl ester => Glutaryl-[acp] methyl ester. Enoylglutaryl-[acp] methyl ester + NADPH + H+ <=> Glutaryl-[acp] methyl ester + NADP+ (R10118, EC 1.3.1.10). Catalysed by enoyl-[acyl-carrier protein] reductase I: KK2020170_23640.
- Glutaryl-[acp] methyl ester => 3-Ketopimeloyl-[acp] methyl ester. Glutaryl-[acp] methyl ester + Malonyl-[acyl-carrier protein] <=> 3-Ketopimeloyl-[acp] methyl ester + CO2 + Acyl-carrier protein (R10119, EC 2.3.1.179). Catalysed by 3-oxoacyl-[acyl-carrier-protein] synthase II: fabF.
- Enoylpimeloyl-[acp] methyl ester => Pimeloyl-[acyl-carrier protein] methyl ester. Enoylpimeloyl-[acp] methyl ester + NADPH + H+ <=> Pimeloyl-[acyl-carrier protein] methyl ester + NADP+ (R10122, EC 1.3.1.10). Catalysed by enoyl-[acyl-carrier protein] reductase I: KK2020170_23640.
- Thiamin monophosphate => Thiamin diphosphate. ATP + Thiamin monophosphate <=> ADP + Thiamin diphosphate (R00617, EC 2.7.4.16). Catalysed by thiamine-monophosphate kinase: thiL (KK2020170_05210).
- 2-Methoxy-6-all-trans-polyprenyl-1,4-benzoquinol => 5-Methoxy-2-methyl-3-(all-trans-polyprenyl)benzene-1,4-diol. S-Adenosyl-L-methionine + 2-Methoxy-6-all-trans-polyprenyl-1,4-benzoquinol <=> S-Adenosyl-L-homocysteine + 5-Methoxy-2-methyl-3-(all-trans-polyprenyl)benzene-1,4-diol (R09737, EC 2.1.1.201). Catalysed by demethylmenaquinone methyltransferase / 2-methoxy-6-polyprenyl-1,4-benzoquinol methylase: menG.
- Coproporphyrin III => Fe-coproporphyrin III. Fe-coproporphyrin III + 2 H+ <=> Coproporphyrin III + Fe2+ (R11329, EC 4.99.1.9). Catalysed by protoporphyrin/coproporphyrin ferrochelatase: hemH.
- D-Fructose 6-phosphate => D-Mannose 6-phosphate. D-Mannose 6-phosphate <=> D-Fructose 6-phosphate (R00772, EC 5.3.1.8). Catalysed by mannose-6-phosphate isomerase: manA (KK2020170_00730).
- UDP-glucose => UDP-glucuronate. UDP-glucose + H2O + 2 NAD+ <=> UDP-glucuronate + 2 NADH + 2 H+ (R00286, EC 1.1.1.22). Catalysed by UDPglucose 6-dehydrogenase: ugd (KK2020170_01500).
- 2-Oxo-3-hydroxy-4-phosphobutanoate <=> O-Phospho-4-hydroxy-L-threonine. O-Phospho-4-hydroxy-L-threonine + 2-Oxoglutarate <=> 2-Oxo-3-hydroxy-4-phosphobutanoate + L-Glutamate (R05085, EC 2.6.1.52). Catalysed by phosphoserine aminotransferase: serC (KK2020170_14760).
- 3-Amino-2-oxopropyl phosphate => Pyridoxine phosphate. 3-Amino-2-oxopropyl phosphate + 1-Deoxy-D-xylulose 5-phosphate <=> Pyridoxine phosphate + Orthophosphate + 2 H2O (R05838, EC 2.6.99.2). Catalysed by pyridoxine 5-phosphate synthase: pdxJ (KK2020170_10500).
- Pyridoxine phosphate => Pyridoxal phosphate. Pyridoxine phosphate + Oxygen <=> Hydrogen peroxide + Pyridoxal phosphate (R00278, EC 1.4.3.5). Catalysed by pyridoxamine 5'-phosphate oxidase: pdxH (KK2020170_19340).
- Iminoaspartate => Quinolinate. Quinolinate + 2 H2O + Orthophosphate <=> Iminoaspartate + Glycerone phosphate (R04292, EC 2.5.1.72). Catalysed by quinolinate synthase: nadA (KK2020170_12240).
- Chorismate => 4-Amino-4-deoxychorismate. Chorismate + L-Glutamine <=> 4-Amino-4-deoxychorismate + L-Glutamate (R01716, EC 2.6.1.85). Catalysed by para-aminobenzoate synthetase component I: pabB (KK2020170_18900).
- Heme => Heme O. Heme + H2O + trans,trans-Farnesyl diphosphate <=> Heme O + Diphosphate (R07411, EC 2.5.1.141). Catalysed by heme o synthase: ctaB (KK2020170_10220).
- Heme O => Heme A. Heme O + H2O + 2 Acceptor <=> Heme A + 2 Reduced acceptor (R07412, EC 1.17.99.9). Catalysed by heme a synthase: ctaA (KK2020170_15330).
- GTP => 7,8-Dihydroneopterin 3'-triphosphate. GTP + H2O <=> 7,8-Dihydroneopterin 3'-triphosphate + Formate (R00424, EC 3.5.4.16). Catalysed by GTP cyclohydrolase IA: folE2 (KK2020170_10740), folE2 (KK2020170_16030).
- 7,8-Dihydroneopterin 3'-triphosphate => 6-Pyruvoyltetrahydropterin. 7,8-Dihydroneopterin 3'-triphosphate <=> 6-Pyruvoyltetrahydropterin + Triphosphate (R04286, EC 4.2.3.12). Catalysed by 6-pyruvoyltetrahydropterin/6-carboxytetrahydropterin synthase: KK2020170_04530.
- NAD+ => NADP+. ATP + NAD+ <=> ADP + NADP+ (R00104, EC 2.7.1.23). Catalysed by NAD+ kinase: nadK (KK2020170_10480).
- Dihydrofolate <=> Folate. Dihydrofolate + NAD+ <=> Folate + NADH + H+ (R02235, EC 1.5.1.3). Catalysed by dihydrofolate reductase: dfrA.
- Folate => Tetrahydrofolate. Tetrahydrofolate + 2 NAD+ <=> Folate + 2 NADH + 2 H+ (R00937, EC 1.5.1.3). Catalysed by dihydrofolate reductase: dfrA.
- Tetrahydrofolate <=> THF-L-glutamate. ATP + Tetrahydrofolate + L-Glutamate <=> ADP + Orthophosphate + THF-L-glutamate (R00942, EC 6.3.2.17). Catalysed by dihydrofolate synthase / folylpolyglutamate synthase: folC.
- Folate => Tetrahydrofolate. Tetrahydrofolate + 2 NADP+ <=> Folate + 2 NADPH + 2 H+ (R00940, EC 1.5.1.3). Catalysed by dihydrofolate reductase: dfrA.
- Dihydrofolate <=> Folate. Dihydrofolate + NADP+ <=> Folate + NADPH + H+ (R02236, EC 1.5.1.3). Catalysed by dihydrofolate reductase: dfrA.
- Enzyme N6-(dihydrolipoyl)lysine <=> Enzyme N6-(lipoyl)lysine. Enzyme N6-(dihydrolipoyl)lysine + NAD+ <=> Enzyme N6-(lipoyl)lysine + NADH + H+ (R07618, EC 1.8.1.4). Catalysed by dihydrolipoyl dehydrogenase: lpdA2 (KK2020170_15030), lpdA1 (KK2020170_18880).
- L-Methionine => S-Adenosyl-L-methionine. Orthophosphate + Diphosphate + S-Adenosyl-L-methionine <=> ATP + L-Methionine + H2O (R00177, EC 2.5.1.6). Catalysed by S-adenosylmethionine synthetase: metK (KK2020170_10580).
- 3-(4-Hydroxyphenyl)pyruvate => Homogentisate. 3-(4-Hydroxyphenyl)pyruvate + Oxygen <=> Homogentisate + CO2 (R02521, EC 1.13.11.27). Catalysed by 4-hydroxyphenylpyruvate dioxygenase: hppD (KK2020170_05710).
- 7,8-Dihydrobiopterin => Tetrahydrobiopterin. Tetrahydrobiopterin + NADP+ <=> 7,8-Dihydrobiopterin + NADPH + H+ (R11765, EC 1.5.1.3). Catalysed by dihydrofolate reductase: dfrA.
- THF-polyglutamate <=> THF-polyglutamate. ATP + THF-polyglutamate(n) + L-Glutamate <=> ADP + Orthophosphate + THF-polyglutamate(n+1) (R04241, EC 6.3.2.17). Catalysed by dihydrofolate synthase / folylpolyglutamate synthase: folC.

Modules complete in this genome
- Adenine ribonucleotide biosynthesis, IMP => ADP,ATP (M00049)
- Pyrimidine ribonucleotide biosynthesis, UMP => UDP/UTP,CDP/CTP (M00052)
- Coenzyme A biosynthesis, pantothenate => CoA (M00120)
- Heme biosynthesis, plants and bacteria, glutamate => heme (M00121)
- Lipoic acid biosynthesis, plants and bacteria, octanoyl-ACP => dihydrolipoyl-E2/H (M00881)
